One subsystem of AGORA 1.03 Streptococcus sp. I-P16, a genome-scale metabolic model of Streptococcus sp. I-P16: 8 reactions and 7 genes.

- apoprotein + Coenzyme A => acyl carrier protein + proton + adenosine 3,5-bismonophosphate(4-) in the cytosol. acyl-carrier protein synthase (EC 2.7.8.7), encoded by 1156433.4.peg.1432.
- 2-Dehydropantoate + proton + Nicotinamide adenine dinucleotide phosphate - reduced <=> Nicotinamide adenine dinucleotide phosphate + (R)-Pantoate in the cytosol. 2 dehydropantoate 2 reductase, encoded by 1156433.4.peg.193.
- ATP + (R)-Pantothenate => D-4-Phosphopantothenate + ADP + proton in the cytosol. Pantothenate Kinase (EC 2.7.1.33), encoded by 1156433.4.peg.1118.
- D-4-Phosphopantothenate + ATP + L-cysteine => N-((R)-4-Phosphopantothenoyl)-L-cysteine + AMP + proton + Diphosphate in the cytosol. Phosphopantothenate-Cysteine Ligase (EC 6.3.2, 6.3.2.5), encoded by 1156433.4.peg.772.
- N-((R)-4-Phosphopantothenoyl)-L-cysteine + proton => carbon dioxide + Pantetheine 4-phosphate in the cytosol. Phosphopantothenoylcysteine Decarboxylase (EC 4.1.1.36), encoded by 1156433.4.peg.771 and 1156433.4.peg.772.
- ATP + proton + Pantetheine 4-phosphate => Dephospho-CoA + Diphosphate in the cytosol. Phosphopantetheine Adenylyltransferase (Ec 2.7.7.3), encoded by 1156433.4.peg.323.
- ATP + Dephospho-CoA => ADP + Coenzyme A + proton in the cytosol. Dephospho Coenzyme A Kinase (EC 2.7.1.24), encoded by 1156433.4.peg.1264.
- D-4-Phosphopantothenate + CTP + L-cysteine => N-((R)-4-Phosphopantothenoyl)-L-cysteine + CMP + proton + Diphosphate in the cytosol. (R)-4-Phosphopantothenate:L-Cysteine Ligase Ec:6.3.2.5, encoded by 1156433.4.peg.772.

Subsystem: CoA synthesis